A KEGG organism pathway
Organism: Burkholderia pseudomultivorans (Prokaryotes > Bacteria > Betaproteobacteria > Burkholderia)
The steps and any description are KEGG's general ones. This genome's genes are matched to them by orthology.

Reaction sequence 1
(1) Pyruvate => (S)-2-Acetolactate. (S)-2-Acetolactate + CO2 <=> 2 Pyruvate (R00226, EC 2.2.1.6). Catalysed by acetolactate synthase I/II/III large subunit: WS57_04775, WS57_08085, WS57_09945, WS57_13655, WS57_30130; acetolactate synthase I/III small subunit: WS57_30125.
(2) (S)-2-Acetolactate <=> 3-Hydroxy-3-methyl-2-oxobutanoic acid (R05071, EC 1.1.1.86). Catalysed by ketol-acid reductoisomerase: WS57_30120.
(3) 3-Hydroxy-3-methyl-2-oxobutanoic acid => (R)-2,3-Dihydroxy-3-methylbutanoate. (R)-2,3-Dihydroxy-3-methylbutanoate + NADP+ <=> 3-Hydroxy-3-methyl-2-oxobutanoic acid + NADPH + H+ (R04440, EC 1.1.1.86). Catalysed by ketol-acid reductoisomerase: WS57_30120.
  Alternative to steps 2-3: (S)-2-Acetolactate => (R)-2,3-Dihydroxy-3-methylbutanoate. (R)-2,3-Dihydroxy-3-methylbutanoate + NADP+ <=> (S)-2-Acetolactate + NADPH + H+ (R04439, EC 1.1.1.86). Catalysed by ketol-acid reductoisomerase: WS57_30120.
(4) (R)-2,3-Dihydroxy-3-methylbutanoate => 3-Methyl-2-oxobutanoic acid. (R)-2,3-Dihydroxy-3-methylbutanoate <=> 3-Methyl-2-oxobutanoic acid + H2O (R04441, EC 4.2.1.9). Catalysed by dihydroxy-acid dehydratase: WS57_07720, WS57_31055.
(5) 3-Methyl-2-oxobutanoic acid <=> L-Valine. L-Valine + 2-Oxoglutarate <=> 3-Methyl-2-oxobutanoic acid + L-Glutamate (R01214, EC 2.6.1.42). Catalysed by branched-chain amino acid aminotransferase: WS57_31930.
(6) New starting compound: 2-Oxobutanoate => (S)-2-Aceto-2-hydroxybutanoate. Pyruvate + 2-Oxobutanoate <=> (S)-2-Aceto-2-hydroxybutanoate + CO2 (R08648, EC 2.2.1.6). Catalysed by acetolactate synthase I/II/III large subunit: WS57_04775, WS57_08085, WS57_09945, WS57_13655, WS57_30130; acetolactate synthase I/III small subunit: WS57_30125.
(7) (S)-2-Aceto-2-hydroxybutanoate <=> (R)-3-Hydroxy-3-methyl-2-oxopentanoate (R05069, EC 1.1.1.86). Catalysed by ketol-acid reductoisomerase: WS57_30120.
(8) (R)-3-Hydroxy-3-methyl-2-oxopentanoate => (R)-2,3-Dihydroxy-3-methylpentanoate. (R)-2,3-Dihydroxy-3-methylpentanoate + NADP+ <=> (R)-3-Hydroxy-3-methyl-2-oxopentanoate + NADPH + H+ (R05068, EC 1.1.1.86). Catalysed by ketol-acid reductoisomerase: WS57_30120.
(9) (R)-2,3-Dihydroxy-3-methylpentanoate => (S)-3-Methyl-2-oxopentanoic acid. (R)-2,3-Dihydroxy-3-methylpentanoate <=> (S)-3-Methyl-2-oxopentanoic acid + H2O (R05070, EC 4.2.1.9). Catalysed by dihydroxy-acid dehydratase: WS57_07720, WS57_31055.
(10) (S)-3-Methyl-2-oxopentanoic acid <=> L-Isoleucine. L-Isoleucine + 2-Oxoglutarate <=> (S)-3-Methyl-2-oxopentanoic acid + L-Glutamate (R02199, EC 2.6.1.42). Catalysed by branched-chain amino acid aminotransferase: WS57_31930.

Reaction sequence 2
(1) L-Aspartate => 4-Phospho-L-aspartate. ATP + L-Aspartate <=> ADP + 4-Phospho-L-aspartate (R00480, EC 2.7.2.4). Catalysed by aspartate kinase: WS57_28970.
(2) 4-Phospho-L-aspartate => L-Aspartate 4-semialdehyde. L-Aspartate 4-semialdehyde + Orthophosphate + NADP+ <=> 4-Phospho-L-aspartate + NADPH + H+ (R02291, EC 1.2.1.11). Catalysed by aspartate-semialdehyde dehydrogenase: WS57_08835.
(3) L-Aspartate 4-semialdehyde => (2S,4S)-4-Hydroxy-2,3,4,5-tetrahydrodipicolinate. L-Aspartate 4-semialdehyde + Pyruvate <=> (2S,4S)-4-Hydroxy-2,3,4,5-tetrahydrodipicolinate + H2O (R10147, EC 4.3.3.7). Catalysed by 4-hydroxy-tetrahydrodipicolinate synthase: WS57_18365, WS57_29060, WS57_33520.
(4) (2S,4S)-4-Hydroxy-2,3,4,5-tetrahydrodipicolinate => 2,3,4,5-Tetrahydrodipicolinate. 2,3,4,5-Tetrahydrodipicolinate + NAD+ + H2O <=> (2S,4S)-4-Hydroxy-2,3,4,5-tetrahydrodipicolinate + NADH + H+ (R04198, EC 1.17.1.8). Catalysed by 4-hydroxy-tetrahydrodipicolinate reductase: WS57_20675. Alternatively: 2,3,4,5-Tetrahydrodipicolinate + NADP+ + H2O <=> (2S,4S)-4-Hydroxy-2,3,4,5-tetrahydrodipicolinate + NADPH + H+ (R04199, EC 1.17.1.8). Catalysed by 4-hydroxy-tetrahydrodipicolinate reductase: WS57_20675.
(5) 2,3,4,5-Tetrahydrodipicolinate => N-Succinyl-2-L-amino-6-oxoheptanedioate. Succinyl-CoA + 2,3,4,5-Tetrahydrodipicolinate + H2O <=> CoA + N-Succinyl-2-L-amino-6-oxoheptanedioate (R04365, EC 2.3.1.117). Catalysed by 2,3,4,5-tetrahydropyridine-2,6-dicarboxylate N-succinyltransferase: WS57_28700.
(6) N-Succinyl-2-L-amino-6-oxoheptanedioate => N-Succinyl-LL-2,6-diaminoheptanedioate. N-Succinyl-LL-2,6-diaminoheptanedioate + 2-Oxoglutarate <=> N-Succinyl-2-L-amino-6-oxoheptanedioate + L-Glutamate (R04475, EC 2.6.1.17). Catalysed by acetylornithine/N-succinyldiaminopimelate aminotransferase: argD (WS57_31245); N-succinyldiaminopimelate aminotransferase: WS57_28695.
(7) N-Succinyl-LL-2,6-diaminoheptanedioate => LL-2,6-Diaminoheptanedioate. N-Succinyl-LL-2,6-diaminoheptanedioate + H2O <=> Succinate + LL-2,6-Diaminoheptanedioate (R02734, EC 3.5.1.18). Catalysed by succinyl-diaminopimelate desuccinylase: WS57_28710.
(8) LL-2,6-Diaminoheptanedioate <=> meso-2,6-Diaminoheptanedioate (R02735, EC 5.1.1.7). Catalysed by diaminopimelate epimerase: WS57_34215.
(9) meso-2,6-Diaminoheptanedioate => L-Lysine. meso-2,6-Diaminoheptanedioate <=> L-Lysine + CO2 (R00451, EC 4.1.1.20). Catalysed by diaminopimelate decarboxylase: WS57_03810.

Reaction sequence 3
(1) 5-Phospho-alpha-D-ribose 1-diphosphate => 1-(5-Phospho-D-ribosyl)-ATP. 1-(5-Phospho-D-ribosyl)-ATP + Diphosphate <=> ATP + 5-Phospho-alpha-D-ribose 1-diphosphate (R01071, EC 2.4.2.17). Catalysed by ATP phosphoribosyltransferase: hisG (WS57_19620); ATP phosphoribosyltransferase regulatory subunit: hisZ (WS57_27320).
(2) 1-(5-Phospho-D-ribosyl)-ATP => Phosphoribosyl-AMP. 1-(5-Phospho-D-ribosyl)-ATP + H2O <=> Phosphoribosyl-AMP + Diphosphate (R04035, EC 3.6.1.31). Catalysed by phosphoribosyl-ATP pyrophosphohydrolase: WS57_19665.
(3) Phosphoribosyl-AMP => 5-(5-Phospho-D-ribosylaminoformimino)-1-(5-phosphoribosyl)-imidazole-4-carboxamide. Phosphoribosyl-AMP + H2O <=> 5-(5-Phospho-D-ribosylaminoformimino)-1-(5-phosphoribosyl)-imidazole-4-carboxamide (R04037, EC 3.5.4.19). Catalysed by phosphoribosyl-AMP cyclohydrolase: WS57_19660.
(4) 5-(5-Phospho-D-ribosylaminoformimino)-1-(5-phosphoribosyl)-imidazole-4-carboxamide <=> N-(5'-Phospho-D-1'-ribulosylformimino)-5-amino-1-(5''-phospho-D-ribosyl)-4-imidazolecarboxamide (R04640, EC 5.3.1.16). Catalysed by phosphoribosylformimino-5-aminoimidazole carboxamide ribotide isomerase: WS57_19650.
(5) N-(5'-Phospho-D-1'-ribulosylformimino)-5-amino-1-(5''-phospho-D-ribosyl)-4-imidazolecarboxamide => D-erythro-1-(Imidazol-4-yl)glycerol 3-phosphate. N-(5'-Phospho-D-1'-ribulosylformimino)-5-amino-1-(5''-phospho-D-ribosyl)-4-imidazolecarboxamide + L-Glutamine <=> D-erythro-1-(Imidazol-4-yl)glycerol 3-phosphate + 1-(5'-Phosphoribosyl)-5-amino-4-imidazolecarboxamide + L-Glutamate (R04558, EC 4.3.2.10). Catalysed by imidazole glycerol-phosphate synthase subunit HisF: WS57_19655; imidazole glycerol-phosphate synthase subunit HisH: hisH (WS57_19645).
(6) D-erythro-1-(Imidazol-4-yl)glycerol 3-phosphate => 3-(Imidazol-4-yl)-2-oxopropyl phosphate. D-erythro-1-(Imidazol-4-yl)glycerol 3-phosphate <=> 3-(Imidazol-4-yl)-2-oxopropyl phosphate + H2O (R03457, EC 4.2.1.19). Catalysed by imidazoleglycerol-phosphate dehydratase: WS57_19635.
(7) 3-(Imidazol-4-yl)-2-oxopropyl phosphate => L-Histidinol phosphate. L-Histidinol phosphate + 2-Oxoglutarate <=> 3-(Imidazol-4-yl)-2-oxopropyl phosphate + L-Glutamate (R03243, EC 2.6.1.9). Catalysed by histidinol-phosphate aminotransferase: WS57_17220, WS57_19630, WS57_32785.
(8) L-Histidinol phosphate => L-Histidinol. L-Histidinol phosphate + H2O <=> L-Histidinol + Orthophosphate (R03013, EC 3.1.3.15). Catalysed by histidinol-phosphatase: WS57_21205.
(9) L-Histidinol => L-Histidinal. L-Histidinol + NAD+ <=> L-Histidinal + NADH + H+ (R03012, EC 1.1.1.23). Catalysed by histidinol dehydrogenase: WS57_19625.
(10) L-Histidinal => L-Histidine. L-Histidinal + H2O + NAD+ <=> L-Histidine + NADH + H+ (R01163, EC 1.1.1.23). Catalysed by histidinol dehydrogenase: WS57_19625.

Reaction sequence 4
(1) Phosphoenolpyruvate + D-Erythrose 4-phosphate => 2-Dehydro-3-deoxy-D-arabino-heptonate 7-phosphate. Phosphoenolpyruvate + D-Erythrose 4-phosphate + H2O <=> 2-Dehydro-3-deoxy-D-arabino-heptonate 7-phosphate + Orthophosphate (R01826, EC 2.5.1.54). Catalysed by 3-deoxy-7-phosphoheptulonate synthase: WS57_00450, WS57_21110.
(2) 2-Dehydro-3-deoxy-D-arabino-heptonate 7-phosphate => 3-Dehydroquinate. 2-Dehydro-3-deoxy-D-arabino-heptonate 7-phosphate <=> 3-Dehydroquinate + Orthophosphate (R03083, EC 4.2.3.4). Catalysed by 3-dehydroquinate synthase: WS57_19465.
(3) 3-Dehydroquinate => 3-Dehydroshikimate. 3-Dehydroquinate <=> 3-Dehydroshikimate + H2O (R03084, EC 4.2.1.10). Catalysed by 3-dehydroquinate dehydratase II: WS57_00660, WS57_01605, WS57_20475.
(4) 3-Dehydroshikimate => Shikimate. Shikimate + NADP+ <=> 3-Dehydroshikimate + NADPH + H+ (R02413, EC 1.1.1.25). Catalysed by shikimate dehydrogenase: aroE (WS57_00650), aroE (WS57_20505).
(5) Shikimate => Shikimate 3-phosphate. ATP + Shikimate <=> ADP + Shikimate 3-phosphate (R02412, EC 2.7.1.71). Catalysed by shikimate kinase: WS57_19460.
(6) Shikimate 3-phosphate => 5-O-(1-Carboxyvinyl)-3-phosphoshikimate. Phosphoenolpyruvate + Shikimate 3-phosphate <=> Orthophosphate + 5-O-(1-Carboxyvinyl)-3-phosphoshikimate (R03460, EC 2.5.1.19). Catalysed by 3-phosphoshikimate 1-carboxyvinyltransferase: WS57_22775.
(7) 5-O-(1-Carboxyvinyl)-3-phosphoshikimate => Chorismate. 5-O-(1-Carboxyvinyl)-3-phosphoshikimate <=> Chorismate + Orthophosphate (R01714, EC 4.2.3.5). Catalysed by chorismate synthase: WS57_25795.

Reaction sequence 5
(1) Chorismate => Anthranilate. Chorismate + Ammonia <=> Anthranilate + Pyruvate + H2O (R00985, EC 4.1.3.27). Catalysed by anthranilate synthase component I: WS57_20100; anthranilate synthase component II: WS57_20095. Alternatively: Chorismate + L-Glutamine <=> Anthranilate + Pyruvate + L-Glutamate (R00986, EC 4.1.3.27). Catalysed by anthranilate synthase component I: WS57_20100; anthranilate synthase component II: WS57_20095.
(2) Anthranilate => N-(5-Phospho-D-ribosyl)anthranilate. N-(5-Phospho-D-ribosyl)anthranilate + Diphosphate <=> Anthranilate + 5-Phospho-alpha-D-ribose 1-diphosphate (R01073, EC 2.4.2.18). Catalysed by anthranilate phosphoribosyltransferase: trpD (WS57_20090).
(3) N-(5-Phospho-D-ribosyl)anthranilate <=> 1-(2-Carboxyphenylamino)-1-deoxy-D-ribulose 5-phosphate (R03509, EC 5.3.1.24). Catalysed by phosphoribosylanthranilate isomerase: WS57_08820.
(4) 1-(2-Carboxyphenylamino)-1-deoxy-D-ribulose 5-phosphate => Indoleglycerol phosphate. 1-(2-Carboxyphenylamino)-1-deoxy-D-ribulose 5-phosphate <=> Indoleglycerol phosphate + CO2 + H2O (R03508, EC 4.1.1.48). Catalysed by indole-3-glycerol phosphate synthase: trpC (WS57_20085).
(5) Indoleglycerol phosphate => L-Tryptophan. L-Serine + Indoleglycerol phosphate <=> L-Tryptophan + D-Glyceraldehyde 3-phosphate + H2O (R02722, EC 4.2.1.20). Catalysed by tryptophan synthase alpha chain: WS57_08805; tryptophan synthase beta chain: WS57_08815.

Reaction sequence 6
(1) L-Glutamate => N-Acetyl-L-glutamate. Acetyl-CoA + L-Glutamate <=> CoA + N-Acetyl-L-glutamate (R00259, EC 2.3.1.1). Catalysed by glutamate N-acetyltransferase / amino-acid N-acetyltransferase: argJ (WS57_20300); amino-acid N-acetyltransferase: WS57_29370.
(2) N-Acetyl-L-glutamate => N-Acetyl-L-glutamate 5-phosphate. ATP + N-Acetyl-L-glutamate <=> ADP + N-Acetyl-L-glutamate 5-phosphate (R02649, EC 2.7.2.8). Catalysed by acetylglutamate kinase: WS57_34270.
(3) N-Acetyl-L-glutamate 5-phosphate => N-Acetyl-L-glutamate 5-semialdehyde. N-Acetyl-L-glutamate 5-semialdehyde + Orthophosphate + NADP+ <=> N-Acetyl-L-glutamate 5-phosphate + NADPH + H+ (R03443, EC 1.2.1.38). Catalysed by N-acetyl-gamma-glutamyl-phosphate reductase: WS57_14090, WS57_17720.
(4) N-Acetyl-L-glutamate 5-semialdehyde => N-Acetylornithine. N-Acetylornithine + 2-Oxoglutarate <=> N-Acetyl-L-glutamate 5-semialdehyde + L-Glutamate (R02283, EC 2.6.1.11). Catalysed by acetylornithine/N-succinyldiaminopimelate aminotransferase: argD.
(5) N-Acetylornithine => L-Ornithine. N-Acetylornithine + H2O <=> Acetate + L-Ornithine (R00669, EC 3.5.1.16). Catalysed by acetylornithine deacetylase: WS57_15265, WS57_28290. Alternatively: N-Acetylornithine + L-Glutamate <=> L-Ornithine + N-Acetyl-L-glutamate (R02282, EC 2.3.1.35). Catalysed by glutamate N-acetyltransferase / amino-acid N-acetyltransferase: argJ.

Reaction sequence 7
(1) Glycerone phosphate <=> D-Glyceraldehyde 3-phosphate. D-Glyceraldehyde 3-phosphate <=> Glycerone phosphate (R01015, EC 5.3.1.1). Catalysed by triosephosphate isomerase (TIM): WS57_30065.
(2) D-Glyceraldehyde 3-phosphate <=> 3-Phospho-D-glyceroyl phosphate. D-Glyceraldehyde 3-phosphate + Orthophosphate + NAD+ <=> 3-Phospho-D-glyceroyl phosphate + NADH + H+ (R01061, EC 1.2.1.12). Catalysed by glyceraldehyde 3-phosphate dehydrogenase (phosphorylating): gapA (WS57_20630).
(3) 3-Phospho-D-glyceroyl phosphate <=> 3-Phospho-D-glycerate. ATP + 3-Phospho-D-glycerate <=> ADP + 3-Phospho-D-glyceroyl phosphate (R01512, EC 2.7.2.3). Catalysed by phosphoglycerate kinase: WS57_31915.
(4) 3-Phospho-D-glycerate <=> 2-Phospho-D-glycerate. 2-Phospho-D-glycerate <=> 3-Phospho-D-glycerate (R01518, EC 5.4.2.11). Catalysed by 2,3-bisphosphoglycerate-dependent phosphoglycerate mutase: gpmA (WS57_33040); 2,3-bisphosphoglycerate-dependent phosphoglycerate mutase: WS57_20850.
(5) 2-Phospho-D-glycerate <=> Phosphoenolpyruvate. 2-Phospho-D-glycerate <=> Phosphoenolpyruvate + H2O (R00658, EC 4.2.1.11). Catalysed by enolase 1/2/3: eno (WS57_29120).
(6) Phosphoenolpyruvate => Pyruvate. ATP + Pyruvate <=> ADP + Phosphoenolpyruvate (R00200, EC 2.7.1.40). Catalysed by pyruvate kinase: WS57_02860, WS57_31910.

Reaction sequence 8
(1) L-Aspartate => 4-Phospho-L-aspartate. Reaction R00480 (WS57_28970), as in step 1 of reaction sequence 2.
(2) 4-Phospho-L-aspartate => L-Aspartate 4-semialdehyde. Reaction R02291 (WS57_08835), as in step 2 of reaction sequence 2.
(3) L-Aspartate 4-semialdehyde => L-Homoserine. L-Homoserine + NAD+ <=> L-Aspartate 4-semialdehyde + NADH + H+ (R01773, EC 1.1.1.3). Catalysed by homoserine dehydrogenase: WS57_27585. Alternatively: L-Homoserine + NADP+ <=> L-Aspartate 4-semialdehyde + NADPH + H+ (R01775, EC 1.1.1.3). Catalysed by homoserine dehydrogenase: WS57_27585.
(4) L-Homoserine => O-Phospho-L-homoserine. ATP + L-Homoserine <=> ADP + O-Phospho-L-homoserine (R01771, EC 2.7.1.39). Catalysed by homoserine kinase type II: WS57_09570.
(5) O-Phospho-L-homoserine => L-Threonine. O-Phospho-L-homoserine + H2O <=> L-Threonine + Orthophosphate (R01466, EC 4.2.3.1). Catalysed by threonine synthase: WS57_27580.

Reaction sequence 9
(1) D-Fructose 6-phosphate + D-Glyceraldehyde 3-phosphate <=> D-Erythrose 4-phosphate + D-Xylulose 5-phosphate (R01067, EC 2.2.1.1). Catalysed by transketolase: WS57_17190, WS57_17195, WS57_18925, WS57_18930, WS57_20625.
(2) D-Erythrose 4-phosphate + D-Fructose 6-phosphate <=> Sedoheptulose 7-phosphate + D-Glyceraldehyde 3-phosphate. Sedoheptulose 7-phosphate + D-Glyceraldehyde 3-phosphate <=> D-Erythrose 4-phosphate + D-Fructose 6-phosphate (R08575, EC 2.2.1.2). Catalysed by transaldolase: WS57_30535.
(3) Sedoheptulose 7-phosphate + D-Glyceraldehyde 3-phosphate <=> D-Ribose 5-phosphate + D-Xylulose 5-phosphate (R01641, EC 2.2.1.1). Catalysed by transketolase: WS57_17190, WS57_17195, WS57_18925, WS57_18930, WS57_20625.
(4) D-Xylulose 5-phosphate <=> D-Ribulose 5-phosphate. D-Ribulose 5-phosphate <=> D-Xylulose 5-phosphate (R01529, EC 5.1.3.1). Catalysed by ribulose-phosphate 3-epimerase: WS57_20110.
(5) D-Ribulose 5-phosphate <=> D-Ribose 5-phosphate. D-Ribose 5-phosphate <=> D-Ribulose 5-phosphate (R01056, EC 5.3.1.6). Catalysed by ribose 5-phosphate isomerase A: WS57_26260.

Reaction sequence 10
(1) 3-Phospho-D-glycerate <=> 3-Phosphonooxypyruvate. 3-Phospho-D-glycerate + NAD+ <=> 3-Phosphonooxypyruvate + NADH + H+ (R01513, EC 1.1.1.95). Catalysed by D-3-phosphoglycerate dehydrogenase / 2-oxoglutarate reductase: WS57_05425, WS57_12880, WS57_34485.
(2) 3-Phosphonooxypyruvate <=> O-Phospho-L-serine. O-Phospho-L-serine + 2-Oxoglutarate <=> 3-Phosphonooxypyruvate + L-Glutamate (R04173, EC 2.6.1.52). Catalysed by phosphoserine aminotransferase: WS57_22760.
(3) O-Phospho-L-serine => L-Serine. O-Phospho-L-serine + H2O <=> L-Serine + Orthophosphate (R00582, EC 3.1.3.3). Catalysed by phosphoserine phosphatase: WS57_27205.

Reaction sequence 11
(1) Chorismate <=> Prephenate (R01715, EC 5.4.99.5). Catalysed by chorismate mutase: WS57_22580; chorismate mutase / prephenate dehydratase: WS57_22765.
(2) Prephenate => Phenylpyruvate. Prephenate <=> Phenylpyruvate + H2O + CO2 (R01373, EC 4.2.1.51, 4.2.1.91). Catalysed by cyclohexadienyl dehydratase: WS57_13525; chorismate mutase / prephenate dehydratase: WS57_22765.
(3) Phenylpyruvate => L-Phenylalanine. L-Phenylalanine + 2-Oxoglutarate <=> Phenylpyruvate + L-Glutamate (R00694, EC 2.6.1.57, 2.6.1.9). Catalysed by histidinol-phosphate aminotransferase: WS57_17220, WS57_19630, WS57_32785; aromatic-amino-acid transaminase: WS57_06765, WS57_29415, WS57_29830.

Reaction sequence 12
(1) Chorismate => Prephenate. Reaction R01715 (WS57_22580, WS57_22765), as in step 1 of reaction sequence 11.
(2) Prephenate => 3-(4-Hydroxyphenyl)pyruvate. Prephenate + NAD+ <=> 3-(4-Hydroxyphenyl)pyruvate + CO2 + NADH + H+ (R01728, EC 1.3.1.12). Catalysed by prephenate dehydrogenase: WS57_22770.
(3) 3-(4-Hydroxyphenyl)pyruvate => L-Tyrosine. L-Tyrosine + 2-Oxoglutarate <=> 3-(4-Hydroxyphenyl)pyruvate + L-Glutamate (R00734, EC 2.6.1.57, 2.6.1.9). Catalysed by histidinol-phosphate aminotransferase: WS57_17220, WS57_19630, WS57_32785; aromatic-amino-acid transaminase: WS57_06765, WS57_29415, WS57_29830.

Reaction sequence 13
(1) Oxaloacetate + Acetyl-CoA => Citrate. Citrate + CoA <=> Acetyl-CoA + H2O + Oxaloacetate (R00351, EC 2.3.3.1, 2.3.3.5). Catalysed by citrate synthase: gltA (WS57_08935), WS57_31455; 2-methylcitrate synthase: WS57_00895.
(2) Citrate => Isocitrate. Citrate <=> cis-Aconitate + H2O (R01325, EC 4.2.1.3). Catalysed by aconitate hydratase: acnA (WS57_08990); aconitate hydratase 2 / 2-methylisocitrate dehydratase: WS57_06105. Then: Isocitrate <=> cis-Aconitate + H2O (R01900, EC 4.2.1.3). Catalysed by aconitate hydratase: acnA; aconitate hydratase 2 / 2-methylisocitrate dehydratase: WS57_06105. Alternatively: Citrate <=> Isocitrate (R01324, EC 4.2.1.3). Catalysed by aconitate hydratase: acnA; aconitate hydratase 2 / 2-methylisocitrate dehydratase: WS57_06105.
(3) Isocitrate => 2-Oxoglutarate. Isocitrate + NADP+ <=> Oxalosuccinate + NADPH + H+ (R01899, EC 1.1.1.42). Catalysed by isocitrate dehydrogenase: WS57_31410, WS57_31415. Then: Oxalosuccinate <=> 2-Oxoglutarate + CO2 (R00268, EC 1.1.1.42). Catalysed by isocitrate dehydrogenase: WS57_31410, WS57_31415. Alternatively: Isocitrate + NADP+ <=> 2-Oxoglutarate + CO2 + NADPH + H+ (R00267, EC 1.1.1.42). Catalysed by isocitrate dehydrogenase: WS57_31410, WS57_31415.

Reaction sequence 14
(1) L-Glutamate => L-Glutamyl 5-phosphate. ATP + L-Glutamate <=> ADP + L-Glutamyl 5-phosphate (R00239, EC 2.7.2.11). Catalysed by glutamate 5-kinase: WS57_20375.
(2) L-Glutamyl 5-phosphate => L-Glutamate 5-semialdehyde. L-Glutamate 5-semialdehyde + Orthophosphate + NADP+ <=> L-Glutamyl 5-phosphate + NADPH + H+ (R03313, EC 1.2.1.41). Catalysed by glutamate-5-semialdehyde dehydrogenase: WS57_20705.
(3) L-Glutamate 5-semialdehyde => (S)-1-Pyrroline-5-carboxylate. L-Glutamate 5-semialdehyde <=> (S)-1-Pyrroline-5-carboxylate + H2O (R03314). Non-enzymatic.
(4) (S)-1-Pyrroline-5-carboxylate => L-Proline. L-Proline + NADP+ <=> (S)-1-Pyrroline-5-carboxylate + NADPH + H+ (R01251, EC 1.5.1.2). Catalysed by pyrroline-5-carboxylate reductase: WS57_21070.

Reaction sequence 15
(1) Carbamoyl phosphate + L-Ornithine => L-Citrulline. Carbamoyl phosphate + L-Ornithine <=> Orthophosphate + L-Citrulline (R01398, EC 2.1.3.3). Catalysed by ornithine carbamoyltransferase: WS57_31550.
(2) L-Citrulline + L-Aspartate => N-(L-Arginino)succinate. ATP + L-Citrulline + L-Aspartate <=> AMP + Diphosphate + N-(L-Arginino)succinate (R01954, EC 6.3.4.5). Catalysed by argininosuccinate synthase: WS57_10255.
(3) N-(L-Arginino)succinate => L-Arginine + Fumarate. N-(L-Arginino)succinate <=> Fumarate + L-Arginine (R01086, EC 4.3.2.1). Catalysed by argininosuccinate lyase: WS57_16415, WS57_30875.

Reaction sequence 16 (genes listed for only part of it)
(1) L-Aspartate => 4-Phospho-L-aspartate. Reaction R00480 (WS57_28970), as in step 1 of reaction sequence 2.
(2) 4-Phospho-L-aspartate => L-Aspartate 4-semialdehyde. Reaction R02291 (WS57_08835), as in step 2 of reaction sequence 2.
(3) L-Aspartate 4-semialdehyde => L-Homoserine. Reaction R01773 (WS57_27585), as in step 3 of reaction sequence 8. Alternatively: Reaction R01775 (WS57_27585), as in step 3 of reaction sequence 8.
(4) L-Homoserine => O-Succinyl-L-homoserine. Succinyl-CoA + L-Homoserine <=> CoA + O-Succinyl-L-homoserine (R01777, EC 2.3.1.46). Catalysed by homoserine O-acetyltransferase/O-succinyltransferase: metX (WS57_34315).
(5) O-Succinyl-L-homoserine => L-Cystathionine. Reaction R03260. No gene is listed for this step.
(6) From the product of step 3: L-Homoserine => O-Phospho-L-homoserine. Reaction R01771 (WS57_09570), as in step 4 of reaction sequence 8.
(7) O-Phospho-L-homoserine => L-Cystathionine. Reaction R13363. No gene is listed for this step.
(8) L-Cystathionine => L-Homocysteine. L-Cystathionine + H2O <=> L-Homocysteine + Ammonia + Pyruvate (R01286, EC 4.4.1.13). Catalysed by cysteine-S-conjugate beta-lyase: WS57_03790, WS57_27210.
(9) L-Homocysteine => L-Methionine. 5-Methyltetrahydrofolate + L-Homocysteine <=> Tetrahydrofolate + L-Methionine (R00946, EC 2.1.1.13). Catalysed by 5-methyltetrahydrofolate--homocysteine methyltransferase: WS57_33345, WS57_33350. Alternatively: 5-Methyltetrahydropteroyltri-L-glutamate + L-Homocysteine <=> Tetrahydropteroyltri-L-glutamate + L-Methionine (R04405, EC 2.1.1.14). Catalysed by 5-methyltetrahydropteroyltriglutamate--homocysteine methyltransferase: WS57_01720.

Reaction sequence 17 (genes listed for only part of it)
(1) Pyruvate => (R)-2-Methylmalate. Reaction R07399. No gene is listed for this step.
(2) (R)-2-Methylmalate => 2-Methylmaleate. (R)-2-Methylmalate <=> 2-Methylmaleate + H2O (R03896, EC 4.2.1.35). Catalysed by 3-isopropylmalate/(R)-2-methylmalate dehydratase large subunit: WS57_08860; 3-isopropylmalate/(R)-2-methylmalate dehydratase small subunit: WS57_08850.
(3) 2-Methylmaleate => D-erythro-3-Methylmalate. 2-Methylmaleate + H2O <=> D-erythro-3-Methylmalate (R03898, EC 4.2.1.35). Catalysed by 3-isopropylmalate/(R)-2-methylmalate dehydratase large subunit: WS57_08860; 3-isopropylmalate/(R)-2-methylmalate dehydratase small subunit: WS57_08850.
(4) D-erythro-3-Methylmalate => 2-Oxobutanoate. 2-Oxobutanoate + CO2 + NADH + H+ <=> D-erythro-3-Methylmalate + NAD+ (R00994, EC 1.1.1.85). Catalysed by 3-isopropylmalate dehydrogenase: WS57_08845.

Reaction sequence 18 (genes listed for only part of it)
(1) D-Ribulose 5-phosphate + Formaldehyde <=> D-arabino-Hex-3-ulose 6-phosphate. Reaction R05338. No gene is listed for this step.
(2) D-arabino-Hex-3-ulose 6-phosphate <=> D-Fructose 6-phosphate. Reaction R05339. No gene is listed for this step.
(3) D-Fructose 6-phosphate <=> D-Fructose 1,6-bisphosphate. ATP + D-Fructose 6-phosphate <=> ADP + D-Fructose 1,6-bisphosphate (R00756, EC 2.7.1.11). Catalysed by 6-phosphofructokinase 2: WS57_24670.
(4) D-Fructose 1,6-bisphosphate <=> D-Glyceraldehyde 3-phosphate. D-Fructose 1,6-bisphosphate <=> Glycerone phosphate + D-Glyceraldehyde 3-phosphate (R01068, EC 4.1.2.13). Catalysed by fructose-bisphosphate aldolase, class II: WS57_31905.

Further reactions
  N-Acetyl-L-citrulline => L-Citrulline. N-Acetyl-L-citrulline + H2O <=> Acetate + L-Citrulline (R09107, EC 3.5.1.16). Catalysed by acetylornithine deacetylase: WS57_15265, WS57_28290.
  L-Threonine => 2-Oxobutanoate. L-Threonine <=> 2-Oxobutanoate + Ammonia (R00996, EC 4.3.1.19). Catalysed by threonine dehydratase: eutB (WS57_18505), WS57_28295, WS57_32430.
  L-Methionine => S-Adenosyl-L-methionine. Orthophosphate + Diphosphate + S-Adenosyl-L-methionine <=> ATP + L-Methionine + H2O (R00177, EC 2.5.1.6). Catalysed by S-adenosylmethionine synthetase: WS57_34205.
  S-Adenosyl-L-homocysteine => S-Ribosyl-L-homocysteine. S-Adenosyl-L-homocysteine + H2O <=> S-Ribosyl-L-homocysteine + Adenine (R00194, EC 3.2.2.9). Catalysed by adenosylhomocysteine nucleosidase: WS57_25445.
  Prephenate => L-Arogenate. Oxaloacetate + L-Arogenate <=> L-Aspartate + Prephenate (R01731, EC 2.6.1.57). Catalysed by aromatic-amino-acid transaminase: WS57_06765, WS57_29415, WS57_29830.
  L-Arogenate => L-Phenylalanine. L-Arogenate <=> L-Phenylalanine + H2O + CO2 (R00691, EC 4.2.1.51, 4.2.1.91). Catalysed by cyclohexadienyl dehydratase: WS57_13525; chorismate mutase / prephenate dehydratase: WS57_22765.
  L-Serine => O-Acetyl-L-serine. L-Serine + Acetyl-CoA <=> O-Acetyl-L-serine + CoA (R00586, EC 2.3.1.30). Catalysed by serine O-acetyltransferase: WS57_11215, WS57_12675, WS57_29015.
  D-Ribose 5-phosphate => 5-Phospho-alpha-D-ribose 1-diphosphate. ATP + D-Ribose 5-phosphate <=> AMP + 5-Phospho-alpha-D-ribose 1-diphosphate (R01049, EC 2.7.6.1). Catalysed by ribose-phosphate pyrophosphokinase: WS57_32770.
  Pyruvate => Oxaloacetate. ATP + Pyruvate + HCO3- <=> ADP + Orthophosphate + Oxaloacetate (R00344, EC 6.4.1.1). Catalysed by pyruvate carboxylase: WS57_17045.
  3-Methyl-2-oxobutanoic acid => alpha-Isopropylmalate. alpha-Isopropylmalate + CoA <=> Acetyl-CoA + 3-Methyl-2-oxobutanoic acid + H2O (R01213, EC 2.3.3.13). Catalysed by 2-isopropylmalate synthase: WS57_30105, WS57_32820.
  alpha-Isopropylmalate => (2R,3S)-3-Isopropylmalate. (2R,3S)-3-Isopropylmalate <=> alpha-Isopropylmalate (R10170, EC 4.2.1.33). Catalysed by 3-isopropylmalate/(R)-2-methylmalate dehydratase large subunit: WS57_08860; 3-isopropylmalate/(R)-2-methylmalate dehydratase small subunit: WS57_08850.
  (2R,3S)-3-Isopropylmalate => 4-Methyl-2-oxopentanoate. (2R,3S)-3-Isopropylmalate + NAD+ <=> 4-Methyl-2-oxopentanoate + CO2 + NADH + H+ (R10052, EC 1.1.1.85). Catalysed by 3-isopropylmalate dehydrogenase: WS57_08845.
  L-Aspartate => L-Asparagine. ATP + L-Aspartate + L-Glutamine + H2O <=> AMP + Diphosphate + L-Asparagine + L-Glutamate (R00578, EC 6.3.5.4). Catalysed by asparagine synthase (glutamine-hydrolysing): WS57_03970.
  L-Glutamate => L-Glutamine. ATP + L-Glutamate + Ammonia <=> ADP + Orthophosphate + L-Glutamine (R00253, EC 6.3.1.2). Catalysed by glutamine synthetase: WS57_03715, glnA (WS57_29335), WS57_29535, WS57_33760.
  L-Glutamine => L-Glutamate. 2 L-Glutamate + NADP+ <=> L-Glutamine + 2-Oxoglutarate + NADPH + H+ (R00114, EC 1.4.1.13). Catalysed by glutamate synthase (NADPH) large chain: WS57_19510; glutamate synthase (NADPH) small chain: gltD (WS57_19515).
  L-Threonine <=> Glycine. L-Threonine <=> Glycine + Acetaldehyde (R00751, EC 4.1.2.48). Catalysed by threonine aldolase: WS57_00990.
  Glycine <=> L-Serine. 5,10-Methylenetetrahydrofolate + Glycine + H2O <=> Tetrahydrofolate + L-Serine (R00945, EC 2.1.2.1). Catalysed by glycine hydroxymethyltransferase: glyA (WS57_02580), glyA (WS57_12805), glyA (WS57_14260), glyA (WS57_21425).
  L-Serine => Pyruvate. L-Serine <=> Pyruvate + Ammonia (R00220, EC 4.3.1.17, 4.3.1.19). Catalysed by L-serine dehydratase: WS57_02165, WS57_13670; threonine dehydratase: eutB, WS57_28295, WS57_32430.
  L-Ornithine => L-Proline. L-Ornithine <=> L-Proline + Ammonia (R00671, EC 4.3.1.12). Catalysed by ornithine cyclodeaminase: WS57_10850.
  2-Oxoglutarate <=> L-Glutamate. L-Alanine + 2-Oxoglutarate <=> Pyruvate + L-Glutamate (R00258, EC 2.6.1.2). Catalysed by alanine-synthesizing transaminase: WS57_27590.
  (S)-1-Pyrroline-5-carboxylate => L-Proline. L-Proline + NAD+ <=> (S)-1-Pyrroline-5-carboxylate + NADH + H+ (R01248, EC 1.5.1.2). Catalysed by pyrroline-5-carboxylate reductase: WS57_21070.
  L-Phenylalanine => L-Tyrosine. Tetrahydrobiopterin + L-Phenylalanine + Oxygen <=> Dihydrobiopterin + L-Tyrosine + H2O (R01795, EC 1.14.16.1). Catalysed by phenylalanine-4-hydroxylase: WS57_13380.
  O-Acetyl-L-serine => S-Sulfo-L-cysteine. O-Acetyl-L-serine + Thiosulfate <=> S-Sulfo-L-cysteine + Acetate (R03132, EC 2.5.1.144). Catalysed by S-sulfo-L-cysteine synthase (O-acetyl-L-serine-dependent): WS57_22825.
  L-Histidinol => L-Histidine. L-Histidinol + 2 NAD+ + H2O <=> L-Histidine + 2 NADH + 2 H+ (R01158, EC 1.1.1.23). Catalysed by histidinol dehydrogenase: WS57_19625.
  L-Leucine <=> 4-Methyl-2-oxopentanoate. L-Leucine + 2-Oxoglutarate <=> 4-Methyl-2-oxopentanoate + L-Glutamate (R01090, EC 2.6.1.42). Catalysed by branched-chain amino acid aminotransferase: WS57_31930.

Name of this pathway: Biosynthesis of amino acids - Burkholderia pseudomultivorans
KEGG pathway bpsl01230
Class: Pathway map

Modules complete in this genome
  Valine/isoleucine biosynthesis, pyruvate => valine / 2-oxobutanoate => isoleucine (M00019)
  Serine biosynthesis, glycerate-3P => serine (M00020)
  Shikimate pathway, phosphoenolpyruvate + erythrose-4P => chorismate (M00022)
  Tryptophan biosynthesis, chorismate => tryptophan (M00023)
  Phenylalanine biosynthesis, chorismate => phenylpyruvate => phenylalanine (M00024)
  Tyrosine biosynthesis, chorismate => HPP => tyrosine (M00025)
  Histidine biosynthesis, PRPP => histidine (M00026)
  Ornithine biosynthesis, glutamate => ornithine (M00028)
  Citrate cycle, first carbon oxidation, oxaloacetate => 2-oxoglutarate (M00010)
  Glycolysis, core module involving three-carbon compounds (M00002)
  PRPP biosynthesis, ribose-5P => PRPP (M00005)
  Pentose phosphate pathway, non-oxidative phase, fructose-6P => ribose-5P (M00007)
  Proline biosynthesis, glutamate => proline (M00015)
  Lysine biosynthesis, succinyl-DAP pathway, aspartate => lysine (M00016)
  Threonine biosynthesis, aspartate => homoserine => threonine (M00018)
  Isoleucine biosynthesis, threonine => 2-oxobutanoate => isoleucine (M00570)
  Leucine biosynthesis, 2-oxoisovalerate => 2-oxoisocaproate (M00432)
  Arginine biosynthesis, ornithine => arginine (M00844)
